Pathway: Xylene degradation - Pandoraea pnomenusa
KEGG pathway prb00622
Organism: Pandoraea pnomenusa (Prokaryotes > Bacteria > Betaproteobacteria > Pandoraea)
Genes are placed on KEGG's reference pathway by orthology. The organism may not use every step.
Class: Metabolism > Xenobiotics biodegradation and metabolism

## Catechol meta-cleavage, catechol => acetyl-CoA / 4-methylcatechol => propanoyl-CoA (module M00569, complete in this genome)
1. Catechol => 2-Hydroxymuconate semialdehyde. Catechol + Oxygen <=> 2-Hydroxymuconate semialdehyde (R00816, EC 1.13.11.2). Catalysed by catechol 2,3-dioxygenase: X636_07555.
2. 2-Hydroxymuconate semialdehyde => 2-Hydroxymuconate. 2-Hydroxymuconate semialdehyde + NAD+ + H2O <=> 2-Hydroxymuconate + NADH + H+ (R02762, EC 1.2.1.85). Catalysed by aminomuconate-semialdehyde/2-hydroxymuconate-6-semialdehyde dehydrogenase: X636_02635, X636_07565, X636_13600.
3. 2-Hydroxymuconate <=> gamma-Oxalocrotonate (R03966, EC 5.3.2.6). Catalysed by 4-oxalocrotonate tautomerase: X636_00900, X636_01730, X636_04905, X636_07590, X636_15890.
4. gamma-Oxalocrotonate => 2-Hydroxy-2,4-pentadienoate. gamma-Oxalocrotonate <=> 2-Hydroxy-2,4-pentadienoate + CO2 (R02602, EC 4.1.1.77). Catalysed by 2-oxo-3-hexenedioate decarboxylase: X636_07585, X636_15900.
- Alternative to steps 2-4: 2-Hydroxymuconate semialdehyde => 2-Hydroxy-2,4-pentadienoate. 2-Hydroxy-2,4-pentadienoate + Formate <=> 2-Hydroxymuconate semialdehyde + H2O (R02604, EC 3.7.1.9). Catalysed by 2-hydroxymuconate-semialdehyde hydrolase: X636_07650.
5. 2-Hydroxy-2,4-pentadienoate => 4-Hydroxy-2-oxopentanoate. 2-Hydroxy-2,4-pentadienoate + H2O <=> 4-Hydroxy-2-oxopentanoate (R02601, EC 4.2.1.80). Catalysed by 2-keto-4-pentenoate hydratase: X636_15105, X636_15895; 2-oxopent-4-enoate/cis-2-oxohex-4-enoate hydratase: X636_07570.
6. 4-Hydroxy-2-oxopentanoate => Pyruvate + Acetaldehyde. Acetaldehyde + Pyruvate <=> 4-Hydroxy-2-oxopentanoate (R00750, EC 4.1.3.39). Catalysed by 4-hydroxy 2-oxovalerate aldolase: X636_17530, X636_24965; 4-hydroxy-2-oxovalerate/4-hydroxy-2-oxohexanoate aldolase: X636_07580.
7. Acetaldehyde <=> Acetyl-CoA. Acetaldehyde + CoA + NAD+ <=> Acetyl-CoA + NADH + H+ (R00228, EC 1.2.1.10). Catalysed by acetaldehyde dehydrogenase: X636_17525, X636_24970; acetaldehyde/propanal dehydrogenase: X636_07575.
8. New starting compound: 4-Methylcatechol => 2-Hydroxy-5-methyl-cis,cis-muconic semialdehyde. 4-Methylcatechol + Oxygen <=> 2-Hydroxy-5-methyl-cis,cis-muconic semialdehyde (R05295, EC 1.13.11.2). Catalysed by catechol 2,3-dioxygenase: X636_07555.
9. 2-Hydroxy-5-methyl-cis,cis-muconic semialdehyde => 2-Hydroxy-5-methyl-cis,cis-muconate. 2-Hydroxy-5-methyl-cis,cis-muconic semialdehyde + NAD+ + H2O <=> 2-Hydroxy-5-methyl-cis,cis-muconate + NADH + H+ (R05353, EC 1.2.1.85). Catalysed by aminomuconate-semialdehyde/2-hydroxymuconate-6-semialdehyde dehydrogenase: X636_02635, X636_07565, X636_13600.
10. 2-Hydroxy-5-methyl-cis,cis-muconate <=> 2-Oxo-5-methyl-cis-muconate (R05389, EC 5.3.2.6). Catalysed by 4-oxalocrotonate tautomerase: X636_00900, X636_01730, X636_04905, X636_07590, X636_15890.
11. 2-Oxo-5-methyl-cis-muconate => 2-Hydroxy-cis-hex-2,4-dienoate. 2-Oxo-5-methyl-cis-muconate <=> 2-Hydroxy-cis-hex-2,4-dienoate + CO2 (R05374, EC 4.1.1.77). Catalysed by 2-oxo-3-hexenedioate decarboxylase: X636_07585, X636_15900.
- Alternative to steps 9-11: 2-Hydroxy-5-methyl-cis,cis-muconic semialdehyde => 2-Hydroxy-cis-hex-2,4-dienoate. 2-Hydroxy-5-methyl-cis,cis-muconic semialdehyde + H2O <=> Formate + 2-Hydroxy-cis-hex-2,4-dienoate (R05865, EC 3.7.1.9). Catalysed by 2-hydroxymuconate-semialdehyde hydrolase: X636_07650.
12. 2-Hydroxy-cis-hex-2,4-dienoate => 4-Hydroxy-2-oxohexanoic acid. 2-Hydroxy-cis-hex-2,4-dienoate + H2O <=> 4-Hydroxy-2-oxohexanoic acid (R05864, EC 4.2.1.132). Catalysed by 2-oxopent-4-enoate/cis-2-oxohex-4-enoate hydratase: X636_07570.
13. 4-Hydroxy-2-oxohexanoic acid => Pyruvate + Propanal. Propanal + Pyruvate <=> 4-Hydroxy-2-oxohexanoic acid (R05298, EC 4.1.3.43). Catalysed by 4-hydroxy-2-oxovalerate/4-hydroxy-2-oxohexanoate aldolase: X636_07580.
14. Propanal <=> Propanoyl-CoA. Propanal + NAD+ + CoA <=> Propanoyl-CoA + NADH + H+ (R09097, EC 1.2.1.87). Catalysed by acetaldehyde/propanal dehydrogenase: X636_07575.

## Further reactions
- p-Tolualdehyde => Toluate. p-Tolualdehyde + NADP+ + H2O <=> Toluate + NADPH + H+ (R05289, EC 1.2.1.28). Catalysed by benzaldehyde dehydrogenase (NAD): X636_11680.
- 2-Methylbenzaldehyde => o-Toluate. 2-Methylbenzaldehyde + NADP+ + H2O <=> o-Toluate + NADPH + H+ (R05663, EC 1.2.1.28). Catalysed by benzaldehyde dehydrogenase (NAD): X636_11680.
- 3-Methylbenzaldehyde => m-Methylbenzoate. 3-Methylbenzaldehyde + NADP+ + H2O <=> m-Methylbenzoate + NADPH + H+ (R05664, EC 1.2.1.28). Catalysed by benzaldehyde dehydrogenase (NAD): X636_11680.
- 2,3-Dihydroxy-p-cumate => 2-Hydroxy-3-carboxy-6-oxo-7-methylocta-2,4-dienoate. 2,3-Dihydroxy-p-cumate + Oxygen <=> 2-Hydroxy-3-carboxy-6-oxo-7-methylocta-2,4-dienoate (R05248, EC 1.13.11.-). Catalysed by 2,3-dihydroxy-p-cumate/2,3-dihydroxybenzoate 3,4-dioxygenase: X636_13655.
- 2-Hydroxy-3-carboxy-6-oxo-7-methylocta-2,4-dienoate => 2-Hydroxy-6-oxo-7-methylocta-2,4-dienoate. 2-Hydroxy-3-carboxy-6-oxo-7-methylocta-2,4-dienoate <=> 2-Hydroxy-6-oxo-7-methylocta-2,4-dienoate + CO2 (R05377, EC 4.1.1.-). Catalysed by HCOMODA/2-hydroxy-3-carboxy-muconic semialdehyde decarboxylase: X636_13660.
- 2,3-Dihydroxytoluene => 2-Hydroxy-6-keto-2,4-heptadienoate. 2,3-Dihydroxytoluene + Oxygen <=> 2-Hydroxy-6-keto-2,4-heptadienoate (R04089, EC 1.13.11.2). Catalysed by catechol 2,3-dioxygenase: X636_07555.

## Modules complete in this genome
- Catechol meta-cleavage, catechol => acetyl-CoA / 4-methylcatechol => propanoyl-CoA (M00569)
